AGORA2 Yersinia enterocolitica subsp palearctica YO527: Valine, leucine, and isoleucine metabolism
Organism: Yersinia enterocolitica subsp palearctica YO527
34 reactions and 37 genes.

1. (R)-2,3-Dihydroxy-3-methylpentanoate:NADP+ oxidoreductase, EC 1.1.1.86
   (R)-2,3-Dihydroxy-3-methylpentanoate + NADP+ <-> (R)-3-Hydroxy-3-methyl-2-oxopentanoate + H+ + NADPH  (cytosol)
   Genes: (YEPO527_RS18060 or WP_023160126.1) or (WP_023160126.1 or YEPO527_RS18060)

2. (S)-2-Aceto-2-hydroxybutanoate isomerase, EC 1.1.1.86, 5.4.99.3
   (S)-2-Aceto-2-hydroxybutanoate <-> (R)-3-Hydroxy-3-methyl-2-oxopentanoate  (cytosol)
   Genes: (YEPO527_RS18060 or WP_023160126.1) or (YEPO527_RS18060 or WP_023160126.1)

3. L-2-aminohexanedioate:L-cysteine:L-valine ligase (AMP-forming, valine-inverting)
   L-2-aminoadipate(1-) + 3 ATP + L-cysteine + H2O + L-valine <-> 3 AMP + delta(L-2-Aminoadipyl)-L-cysteinyl-D-valine + 3 H+ + 3 Diphosphate  (cytosol)
   Genes: WP_023160283.1

4. (2S)-alpha-Leucine 2,3-aminomutase
   L-leucine <-> (3R)-beta-Leucine  (cytosol)
   Genes: WP_005159262.1 or YEPO527_RS09790

5. dihydroxy-acid dehydratase (2,3-dihydroxy-3-methylbutanoate), EC 4.2.1.9
   (R)-2,3-Dihydroxy-3-methylbutanoate -> 3-methyl-2-oxobutanoate + H2O  (cytosol)
   Genes: YEPO527_RS18085 or WP_023160124.1

6. 3-methyl-2-oxobutanoate synthase, EC 2.3.3.13, 4.1.3.12
   3-Carboxy-3-hydroxy-4-methylpentanoate + CoA + H+ <-> 3-methyl-2-oxobutanoate + Acetyl-CoA + H2O  (cytosol)
   Genes: WP_005156896.1 or YEPO527_RS06075

7. Valine Transaminase, EC 2.6.1.42, 2.6.1.6
   2-Oxoglutarate + L-valine <-> 3-methyl-2-oxobutanoate + L-glutamate  (cytosol)
   Genes: YEPO527_RS18090

8. Valine-pyruvate aminotransferase, reversible, EC 2.6.1.66
   Pyruvate + L-valine <-> 3-methyl-2-oxobutanoate + L-alanine  (cytosol)
   Genes: YEPO527_RS08680

9. Isoleucine Transaminase, EC 2.6.1.42
   2-Oxoglutarate + L-isoleucine <-> 3-methyl-2-oxopentanoate + L-glutamate  (cytosol)
   Genes: YEPO527_RS18090

10. 2-oxoisovalerate dehydrogenase (acylating; 3-methyl-2-oxopentanoate), EC 1.2.1.25
   3-methyl-2-oxopentanoate + CoA + NAD+ -> 2-methylbutanoyl-CoA(4-) + CO2 + NADH  (cytosol)

11. (S)-2-methylbutanoyl-CoA:oxygen 2,3-oxidoreductase, EC 1.3.8.1
   2 2-methylbutanoyl-CoA(4-) + O2 -> 2 2-methylcrotonoyl-CoA(4-) + 2 H2O  (cytosol)
   Genes: YEPO527_RS00200

12. Leucine Transaminase, EC 2.6.1.42, 2.6.1.6, 2.6.1.67
   2-Oxoglutarate + L-leucine <-> 4-methyl-2-oxopentanoate + L-glutamate  (cytosol)
   Genes: YEPO527_RS18090

13. 2-oxoisovalerate dehydrogenase (acylating; 4-methyl-2-oxopentaoate), EC 1.2.1.25
   4-methyl-2-oxopentanoate + CoA + NAD+ <-> CO2 + Isovaleryl-CoA + NADH  (cytosol)

14. 3-Methylbutanoyl-CoA:(acceptor) 2,3-oxidoreductase, EC 1.3.8.4
   FAD + Isovaleryl-CoA <-> 3-methylbut-2-enoyl-CoA(4-) + FADH2  (cytosol)
   Genes: WP_038892253.1

15. Dihydroxy-acid dehydratase (2,3-dihydroxy-3-methylpentanoate), EC 4.2.1.9
   (R)-2,3-Dihydroxy-3-methylpentanoate -> 3-methyl-2-oxopentanoate + H2O  (cytosol)
   Genes: YEPO527_RS18085 or WP_023160124.1

16. 3 hydroxyisobutyrate dehydrogenase, EC 1.1.1.31
   3-hydroxy-2-methylpropanoate + NAD+ -> 2-methyl-3-oxopropanoate + H+ + NADH  (cytosol)
   Genes: YEPO527_RS09340 or YEPO527_RS17460

17. methylmalonate-semialdehyde dehydrogenase, EC 1.2.1.27
   2-methyl-3-oxopropanoate + CoA + NAD+ -> CO2 + NADH + Propanoyl-CoA  (cytosol)
   Genes: YEPO527_RS08020

18. (2R,3S)-3-methylmalate:NAD+ oxidoreductase
   D-erythro-3-Methylmalate + NAD+ -> 2-Oxobutanoate + CO2 + NADH  (cytosol)
   Genes: WP_005156899.1 or YEPO527_RS06070

19. (S)-2-Aceto-2-hydroxybutanoate pyruvate-lyase (carboxylating), EC 2.2.1.6
   2-Oxobutanoate + Hydroxy ethyl Thiamin diphosphate <-> (S)-2-Aceto-2-hydroxybutanoate + Thiamine diphosphate  (cytosol)
   Genes: (YEPO527_RS18205 or YEPO527_RS18100 or YEPO527_RS06090) and (YEPO527_RS18095 or WP_004388986.1 or YEPO527_RS18210 or YEPO527_RS06095)

20. pyruvatethiamin diphosphate acetaldehydetransferase, EC 2.2.1.6
   H+ + Pyruvate + Thiamine diphosphate -> CO2 + Hydroxy ethyl Thiamin diphosphate  (cytosol)
   Genes: YEPO527_RS15390 or ((YEPO527_RS18095 or WP_004388986.1 or YEPO527_RS18210 or YEPO527_RS06095) and (YEPO527_RS18205 or YEPO527_RS06090 or YEPO527_RS18100)) or YEPO527_RS06275 or YEPO527_RS15390

21. 2-Acetolactate pyruvate-lyase (carboxylating), EC 2.2.1.6
   (S)-2-Acetolactate + Thiamine diphosphate <-> Hydroxy ethyl Thiamin diphosphate + Pyruvate  (cytosol)
   Genes: (WP_004388986.1 or YEPO527_RS18095 or YEPO527_RS18210 or YEPO527_RS06095) and (YEPO527_RS06090 or YEPO527_RS18100 or YEPO527_RS18205)

22. Lipoamide synthase, EC 1.2.4.1
   S-Acetyldihydrolipoamide + Thiamine diphosphate -> Hydroxy ethyl Thiamin diphosphate + lipoamide  (cytosol)
   Genes: YEPO527_RS06275

23. 3-isopropylmalate dehydrogenase (EC 1.1.1.85)
   3-Carboxy-2-hydroxy-4-methylpentanoate + NAD+ <-> 3-Carboxy-4-methyl-2-oxopentanoate + H+ + NADH  (cytosol)
   Genes: (YEPO527_RS06070 or WP_005156899.1) or (YEPO527_RS06070 or WP_005156899.1)

24. 2-Oxo-4-methyl-3-carboxypentanoate decarboxylation, EC 1.1.1.85
   3-Carboxy-4-methyl-2-oxopentanoate + H+ -> 4-methyl-2-oxopentanoate + CO2  (cytosol)
   Genes: YEPO527_RS06070 or WP_005156899.1

25. 3-isopropylmalate dehydratase, EC 4.2.1.33
   3-Carboxy-2-hydroxy-4-methylpentanoate <-> 2-Isopropylmaleate + H2O  (cytosol)
   Genes: (WP_005156904.1 or YEPO527_RS06060) or (YEPO527_RS06065 or WP_005156901.1) or ((YEPO527_RS06060 or WP_005156904.1) and (YEPO527_RS06065 or WP_005156901.1))

26. 2-isopropylmalate hydratase, EC 4.2.1.33
   2-Isopropylmaleate + H2O <-> 3-Carboxy-3-hydroxy-4-methylpentanoate  (cytosol)
   Genes: (YEPO527_RS06060 or WP_005156904.1) or (WP_005156901.1 or YEPO527_RS06065) or ((WP_005156901.1 or YEPO527_RS06065) and (WP_005156904.1 or YEPO527_RS06060))

27. ketol-acid reductoisomerase (2,3-dihydroxy-3-methylbutanoate), EC 1.1.1.86
   (R)-2,3-Dihydroxy-3-methylbutanoate + NADP+ <-> (S)-2-Acetolactate + H+ + NADPH  (cytosol)
   Genes: (YEPO527_RS18060 or WP_023160126.1) or (WP_023160126.1 or YEPO527_RS18060)

28. (S)-2-Acetolactate isomerase, EC 5.4.99.3, 1.1.1.86
   (S)-2-Acetolactate <-> 2-Oxo-3-hydroxyisovalerate  (cytosol)
   Genes: WP_023160126.1 or YEPO527_RS18060

29. ketol-acid reductoisomerase (2,3-dihydroxy-3-methylbutanoate), EC 1.1.1.86
   (R)-2,3-Dihydroxy-3-methylbutanoate + NADP+ <-> 2-Oxo-3-hydroxyisovalerate + H+ + NADPH  (cytosol)
   Genes: (YEPO527_RS18060 or WP_023160126.1) or (WP_023160126.1 or YEPO527_RS18060)

30. 2-Methylacetyl-CoA thiolase, EC 2.3.1.16
   2-methylacetoacetyl-CoA(4-) + CoA -> Acetyl-CoA + Propanoyl-CoA  (cytosol)
   Genes: YEPO527_RS17465 or YEPO527_RS09335

31. Methylmalonyl Coenzyme A Decarboxylase, EC 4.1.1.9
   H+ + (S)-methylmalonyl-CoA(5-) -> CO2 + Propanoyl-CoA  (cytosol)
   Genes: WP_005161631.1 or YEPO527_RS18985

32. (2R,3S)-2-methylmalyl-CoA hydro-lyase (2-methylfumaryl-CoA-forming)
   L-erythro-3-Methylmalyl-CoA <-> H2O + H+ + Mesaconyl-CoA  (cytosol)
   Genes: WP_005165875.1 or YEPO527_RS17460 or YEPO527_RS09340

33. methylmalonate-semialdehyde dehydrogenase (propanol), EC 1.2.1.27
   CoA + NAD+ + Propanal -> H+ + NADH + Propanoyl-CoA  (cytosol)
   Genes: YEPO527_RS02670

34. methylmalonate-semialdehyde dehydrogenase (malonic semialdehyde), EC 1.2.1.27
   CoA + 3-oxopropanoate + NAD+ -> Acetyl-CoA + CO2 + NADH  (cytosol)
   Genes: YEPO527_RS08020

Genes: YEPO527_RS18060, WP_023160126.1, WP_005156896.1, YEPO527_RS06075, YEPO527_RS18205, YEPO527_RS18100, YEPO527_RS06090, YEPO527_RS18095, WP_004388986.1, YEPO527_RS18210, YEPO527_RS06095, YEPO527_RS15390, YEPO527_RS06275, YEPO527_RS00200, WP_038892253.1, WP_023160283.1, WP_005159262.1, YEPO527_RS09790, YEPO527_RS18085, WP_023160124.1, YEPO527_RS09340, YEPO527_RS17460, YEPO527_RS18090, WP_005156899.1, YEPO527_RS06070, WP_005156904.1, YEPO527_RS06060, YEPO527_RS06065, WP_005156901.1, YEPO527_RS17465, YEPO527_RS09335, WP_005161631.1, YEPO527_RS18985, WP_005165875.1, YEPO527_RS08020, YEPO527_RS02670, YEPO527_RS08680